A KEGG organism pathway
Organism: Sphingobacterium sp. DR205 (Prokaryotes > Bacteria > Bacteroidota > Sphingobacterium) (part 4 of 7)
The steps and any description are KEGG's general ones. This genome's genes are matched to them by orthology.

Reaction sequence 53 (genes listed for only part of it):
Step 1: L-Glutamate <=> N-Acetyl-L-glutamate. Reaction R00259. No gene is listed for this step.
Step 2: N-Acetyl-L-glutamate <=> N-Acetyl-L-glutamate 5-phosphate. ATP + N-Acetyl-L-glutamate <=> ADP + N-Acetyl-L-glutamate 5-phosphate (R02649, EC 2.7.2.8). Catalysed by acetylglutamate kinase: argB (G6053_02940).
Step 3: N-Acetyl-L-glutamate 5-phosphate <=> N-Acetyl-L-glutamate 5-semialdehyde. N-Acetyl-L-glutamate 5-semialdehyde + Orthophosphate + NADP+ <=> N-Acetyl-L-glutamate 5-phosphate + NADPH + H+ (R03443, EC 1.2.1.38). Catalysed by N-acetyl-gamma-glutamyl-phosphate reductase: G6053_03140.
Step 4: N-Acetyl-L-glutamate 5-semialdehyde <=> N-Acetylornithine. N-Acetylornithine + 2-Oxoglutarate <=> N-Acetyl-L-glutamate 5-semialdehyde + L-Glutamate (R02283, EC 2.6.1.11). Catalysed by acetylornithine/N-succinyldiaminopimelate aminotransferase: G6053_02930, G6053_24385.
Step 5: N-Acetylornithine + Carbamoyl phosphate <=> N-Acetyl-L-citrulline. Reaction R07245. No gene is listed for this step.
Step 6: N-Acetyl-L-citrulline <=> L-Citrulline. N-Acetyl-L-citrulline + H2O <=> Acetate + L-Citrulline (R09107, EC 3.5.1.16). Catalysed by acetylornithine deacetylase: G6053_02950.
Step 7: L-Citrulline + L-Aspartate <=> N-(L-Arginino)succinate. ATP + L-Citrulline + L-Aspartate <=> AMP + Diphosphate + N-(L-Arginino)succinate (R01954, EC 6.3.4.5). Catalysed by argininosuccinate synthase: argG (G6053_03135).
Step 8: N-(L-Arginino)succinate <=> L-Arginine + Fumarate. N-(L-Arginino)succinate <=> Fumarate + L-Arginine (R01086, EC 4.3.2.1). Catalysed by argininosuccinate lyase: argH (G6053_03230).

Reaction sequence 54 (genes listed for only part of it):
Step 1: GTP <=> Formamidopyrimidine nucleoside triphosphate. Reaction R00428 (folE), as in step 1 of reaction sequence 3.
Step 2: Formamidopyrimidine nucleoside triphosphate <=> 2,5-Diaminopyrimidine nucleoside triphosphate. Reaction R05046 (folE), as in step 2 of reaction sequence 3.
Step 3: 2,5-Diaminopyrimidine nucleoside triphosphate <=> 2,5-Diamino-6-(5'-triphosphoryl-3',4'-trihydroxy-2'-oxopentyl)-amino-4-oxopyrimidine. Reaction R05048 (folE), as in step 3 of reaction sequence 3.
Step 4: 2,5-Diamino-6-(5'-triphosphoryl-3',4'-trihydroxy-2'-oxopentyl)-amino-4-oxopyrimidine <=> 7,8-Dihydroneopterin 3'-triphosphate. Reaction R04639 (folE), as in step 4 of reaction sequence 3.
Step 5: 7,8-Dihydroneopterin 3'-triphosphate <=> 6-Carboxy-5,6,7,8-tetrahydropterin. 7,8-Dihydroneopterin 3'-triphosphate + H2O <=> 6-Carboxy-5,6,7,8-tetrahydropterin + Acetaldehyde + Triphosphate (R09959, EC 4.1.2.50). Catalysed by 6-pyruvoyltetrahydropterin/6-carboxytetrahydropterin synthase: G6053_30410.
Step 6: 6-Carboxy-5,6,7,8-tetrahydropterin <=> 7-Carboxy-7-carbaguanine. 6-Carboxy-5,6,7,8-tetrahydropterin <=> 7-Carboxy-7-carbaguanine + Ammonia (R10002, EC 4.3.99.3). Catalysed by 7-carboxy-7-deazaguanine synthase: G6053_09835.
Step 7: 7-Carboxy-7-carbaguanine <=> 7-Cyano-7-carbaguanine. Reaction R09978. No gene is listed for this step.
Step 8: 7-Cyano-7-carbaguanine <=> 7-Aminomethyl-7-carbaguanine. Reaction R07605. No gene is listed for this step.

Reaction sequence 55 (genes listed for only part of it):
Step 1: Phosphoenolpyruvate + D-Erythrose 4-phosphate <=> 2-Dehydro-3-deoxy-D-arabino-heptonate 7-phosphate. Reaction R01826. No gene is listed for this step.
Step 2: 2-Dehydro-3-deoxy-D-arabino-heptonate 7-phosphate <=> 3-Dehydroquinate. 2-Dehydro-3-deoxy-D-arabino-heptonate 7-phosphate <=> 3-Dehydroquinate + Orthophosphate (R03083, EC 4.2.3.4). Catalysed by 3-dehydroquinate synthase: aroB (G6053_16835).
Step 3: 3-Dehydroquinate <=> 3-Dehydroshikimate. 3-Dehydroquinate <=> 3-Dehydroshikimate + H2O (R03084, EC 4.2.1.10). Catalysed by 3-dehydroquinate dehydratase II: aroQ (G6053_09980).
Step 4: 3-Dehydroshikimate <=> Shikimate. Reaction R02413. No gene is listed for this step.
Step 5: Shikimate <=> Shikimate 3-phosphate. ATP + Shikimate <=> ADP + Shikimate 3-phosphate (R02412, EC 2.7.1.71). Catalysed by shikimate kinase: G6053_24480.
Step 6: Shikimate 3-phosphate <=> 5-O-(1-Carboxyvinyl)-3-phosphoshikimate. Phosphoenolpyruvate + Shikimate 3-phosphate <=> Orthophosphate + 5-O-(1-Carboxyvinyl)-3-phosphoshikimate (R03460, EC 2.5.1.19). Catalysed by 3-phosphoshikimate 1-carboxyvinyltransferase: aroA (G6053_05685).
Step 7: 5-O-(1-Carboxyvinyl)-3-phosphoshikimate <=> Chorismate. 5-O-(1-Carboxyvinyl)-3-phosphoshikimate <=> Chorismate + Orthophosphate (R01714, EC 4.2.3.5). Catalysed by chorismate synthase: aroC (G6053_05680).

Reaction sequence 56 (genes listed for only part of it):
Step 1: Glycine <=> L-Serine. 5,10-Methylenetetrahydrofolate + Glycine + H2O <=> Tetrahydrofolate + L-Serine (R00945, EC 2.1.2.1). Catalysed by glycine hydroxymethyltransferase: G6053_04480.
Step 2: L-Serine <=> Hydroxypyruvate. Reaction R00588. No gene is listed for this step.
Step 3: Hydroxypyruvate <=> D-Glycerate. D-Glycerate + NAD+ <=> Hydroxypyruvate + NADH + H+ (R01388, EC 1.1.1.26, 1.1.1.29, 1.1.1.81). Catalysed by glyoxylate reductase: G6053_09325; glycerate dehydrogenase: G6053_17410; glyoxylate/hydroxypyruvate reductase: G6053_23350.
Step 4: D-Glycerate <=> 2-Phospho-D-glycerate. Reaction R08572. No gene is listed for this step.
Step 5: 2-Phospho-D-glycerate <=> Phosphoenolpyruvate. Reaction R00658 (eno), as in step 9 of reaction sequence 9.
Step 6: Phosphoenolpyruvate <=> Oxaloacetate. Orthophosphate + Oxaloacetate <=> H2O + Phosphoenolpyruvate + CO2 (R00345, EC 4.1.1.31). Catalysed by phosphoenolpyruvate carboxylase: G6053_21000.
Step 7: Oxaloacetate <=> (S)-Malate. Reaction R00342 (G6053_25715), as in step 10 of reaction sequence 2.
Step 8: (S)-Malate <=> L-Malyl-CoA. Reaction R01256. No gene is listed for this step.
Step 9: L-Malyl-CoA <=> Glyoxylate. Reaction R00473. No gene is listed for this step.
Step 10: Glyoxylate <=> Glycine. Reaction R00588. No gene is listed for this step.

Reaction sequence 57 (genes listed for only part of it):
Step 1: D-Glucuronate <=> D-Fructuronate (R01482, EC 5.3.1.12). Catalysed by glucuronate isomerase: uxaC.
Step 2: D-Fructuronate <=> D-Mannonate. Reaction R02454. No gene is listed for this step.
Step 3: D-Mannonate <=> 2-Dehydro-3-deoxy-D-gluconate. D-Mannonate <=> 2-Dehydro-3-deoxy-D-gluconate + H2O (R05606, EC 4.2.1.8). Catalysed by mannonate dehydratase: uxuA (G6053_21220).
Step 4: 2-Dehydro-3-deoxy-D-gluconate <=> 2-Dehydro-3-deoxy-6-phospho-D-gluconate. Reaction R01541 (G6053_29275), as in step 4 of reaction sequence 25.
Step 5: 2-Dehydro-3-deoxy-6-phospho-D-gluconate <=> Pyruvate + D-Glyceraldehyde 3-phosphate. Reaction R05605 (G6053_29280), as in step 5 of reaction sequence 25.

Reaction sequence 58 (genes listed for only part of it):
Step 1: L-Valine <=> 3-Methyl-2-oxobutanoic acid. Reaction R01214 (G6053_19965, G6053_27035, G6053_27865), as in step 5 of reaction sequence 5.
Step 2: 3-Methyl-2-oxobutanoic acid <=> 2-Dehydropantoate. 5,10-Methylenetetrahydrofolate + 3-Methyl-2-oxobutanoic acid + H2O <=> Tetrahydrofolate + 2-Dehydropantoate (R01226, EC 2.1.2.11). Catalysed by 3-methyl-2-oxobutanoate hydroxymethyltransferase: panB (G6053_12005).
Step 3: 2-Dehydropantoate <=> (R)-Pantoate. Reaction R02472. No gene is listed for this step.
Step 4: New starting compound: L-Aspartate <=> beta-Alanine. L-Aspartate <=> beta-Alanine + CO2 (R00489, EC 4.1.1.11). Catalysed by aspartate 1-decarboxylase: G6053_27280.
Step 5: (R)-Pantoate + beta-Alanine <=> Pantothenate. ATP + (R)-Pantoate + beta-Alanine <=> AMP + Diphosphate + Pantothenate (R02473, EC 6.3.2.1). Catalysed by pantoate--beta-alanine ligase: G6053_27275.

Reaction sequence 59 (genes listed for only part of it):
Step 1: Sulfate <=> Adenylyl sulfate. ATP + Sulfate <=> Diphosphate + Adenylyl sulfate (R00529, EC 2.7.7.4). Catalysed by sulfate adenylyltransferase subunit 1: G6053_13870; sulfate adenylyltransferase subunit 2: cysD (G6053_13865).
Step 2: Adenylyl sulfate <=> 3'-Phosphoadenylyl sulfate. Reaction R00509. No gene is listed for this step.
Step 3: 3'-Phosphoadenylyl sulfate <=> Sulfite. Thioredoxin + 3'-Phosphoadenylyl sulfate <=> Thioredoxin disulfide + Sulfite + Adenosine 3',5'-bisphosphate (R02021, EC 1.8.4.8). Catalysed by phosphoadenosine phosphosulfate reductase: G6053_13860.
Step 4: Sulfite <=> Hydrogen sulfide. Hydrogen sulfide + 3 NADP+ + 3 H2O <=> Sulfite + 3 NADPH + 3 H+ (R00858, EC 1.8.1.2). Catalysed by sulfite reductase (NADPH) flavoprotein alpha-component: G6053_09035. Alternatively: Hydrogen sulfide + 6 Oxidized ferredoxin + 3 H2O <=> Sulfite + 6 Reduced ferredoxin + 6 H+ (R00859, EC 1.8.7.1). Catalysed by sulfite reductase (ferredoxin): G6053_13845.

Reaction sequence 60 (genes listed for only part of it):
Step 1: GTP <=> (8S)-3',8-Cyclo-7,8-dihydroguanosine 5'-triphosphate. GTP + S-Adenosyl-L-methionine + Reduced acceptor <=> (8S)-3',8-Cyclo-7,8-dihydroguanosine 5'-triphosphate + 5'-Deoxyadenosine + L-Methionine + Acceptor (R09394, EC 4.1.99.22). Catalysed by GTP 3',8-cyclase: moaA (G6053_07465).
Step 2: (8S)-3',8-Cyclo-7,8-dihydroguanosine 5'-triphosphate <=> Precursor Z. (8S)-3',8-Cyclo-7,8-dihydroguanosine 5'-triphosphate + H2O <=> Precursor Z + Diphosphate (R11372, EC 4.6.1.17). Catalysed by cyclic pyranopterin monophosphate synthase: G6053_07435.
Step 3: Precursor Z <=> Molybdopterin. Precursor Z + 2 Thiocarboxy-[sulfur-carrier protein] <=> Molybdopterin + 2 Sulfur-carrier protein (R09395, EC 2.8.1.12). Catalysed by molybdopterin synthase catalytic subunit: G6053_07440.
Step 4: Molybdopterin <=> Adenylated molybdopterin. Reaction R09726. No gene is listed for this step.
Step 5: Adenylated molybdopterin <=> Molybdoenzyme molybdenum cofactor. Adenylated molybdopterin + Molybdate <=> Molybdoenzyme molybdenum cofactor + AMP + H2O (R09735, EC 2.10.1.1). Catalysed by molybdopterin molybdotransferase: G6053_07460.

Reaction sequence 61 (genes listed for only part of it):
Step 1: UDP <=> dUDP. Reaction R02018 (nrdE, nrdF), as in step 7 of reaction sequence 13.
Step 2: dUDP <=> dUTP. Reaction R02331 (G6053_28965), as in step 8 of reaction sequence 13.
Step 3: dUTP <=> dUMP. Reaction R02100. No gene is listed for this step.
Step 4: dUMP <=> dTMP. dUMP + 5,10-Methylenetetrahydrofolate <=> Dihydrofolate + dTMP (R02101, EC 2.1.1.45). Catalysed by thymidylate synthase: G6053_23990.
Step 5: dTMP <=> dTDP. Reaction R02094. No gene is listed for this step.
Step 6: dTDP <=> dTTP. ATP + dTDP <=> ADP + dTTP (R02093, EC 2.7.4.6). Catalysed by nucleoside-diphosphate kinase: G6053_28965.

Reaction sequence 62 (genes listed for only part of it):
Step 1: D-Fructose 6-phosphate <=> D-Glucosamine 6-phosphate. L-Glutamine + D-Fructose 6-phosphate <=> L-Glutamate + D-Glucosamine 6-phosphate (R00768, EC 2.6.1.16). Catalysed by glutamine---fructose-6-phosphate transaminase (isomerizing): glmS (G6053_11860).
Step 2: D-Glucosamine 6-phosphate <=> alpha-D-Glucosamine 1-phosphate. Reaction R02060. No gene is listed for this step.
Step 3: alpha-D-Glucosamine 1-phosphate <=> N-Acetyl-alpha-D-glucosamine 1-phosphate. Reaction R05332. No gene is listed for this step.
Step 4: N-Acetyl-alpha-D-glucosamine 1-phosphate <=> UDP-N-acetyl-alpha-D-glucosamine. Reaction R00416. No gene is listed for this step.
Step 5: UDP-N-acetyl-alpha-D-glucosamine <=> UDP-N-acetyl-3-(1-carboxyvinyl)-D-glucosamine. Phosphoenolpyruvate + UDP-N-acetyl-alpha-D-glucosamine <=> UDP-N-acetyl-3-(1-carboxyvinyl)-D-glucosamine + Orthophosphate (R00660, EC 2.5.1.7). Catalysed by UDP-N-acetylglucosamine 1-carboxyvinyltransferase: murA (G6053_05790).
Step 6: UDP-N-acetyl-3-(1-carboxyvinyl)-D-glucosamine <=> UDP-N-acetylmuramate. UDP-N-acetylmuramate + NAD+ <=> UDP-N-acetyl-3-(1-carboxyvinyl)-D-glucosamine + NADH + H+ (R03191, EC 1.3.1.98). Catalysed by UDP-N-acetylmuramate dehydrogenase: murB (G6053_21020). Alternatively: UDP-N-acetylmuramate + NADP+ <=> UDP-N-acetyl-3-(1-carboxyvinyl)-D-glucosamine + NADPH + H+ (R03192, EC 1.3.1.98). Catalysed by UDP-N-acetylmuramate dehydrogenase: murB.

Reaction sequence 63:
Step 1: Chorismate <=> Prephenate (R01715, EC 5.4.99.5). Catalysed by chorismate mutase: G6053_05690.
Step 2: Prephenate <=> Phenylpyruvate. Prephenate <=> Phenylpyruvate + H2O + CO2 (R01373, EC 4.2.1.51). Catalysed by prephenate dehydratase: G6053_05695.
Step 3: Phenylpyruvate <=> L-Phenylalanine. L-Phenylalanine + 2-Oxoglutarate <=> Phenylpyruvate + L-Glutamate (R00694, EC 2.6.1.1, 2.6.1.9). Catalysed by aspartate aminotransferase: G6053_11240, G6053_12225, G6053_24615; histidinol-phosphate aminotransferase: hisC.

Reaction sequence 64:
Step 1: Chorismate <=> Prephenate. Reaction R01715 (G6053_05690), as in step 1 of reaction sequence 63.
Step 2: Prephenate <=> 3-(4-Hydroxyphenyl)pyruvate. Prephenate + NAD+ <=> 3-(4-Hydroxyphenyl)pyruvate + CO2 + NADH + H+ (R01728, EC 1.3.1.12). Catalysed by prephenate dehydrogenase: G6053_09260.
Step 3: 3-(4-Hydroxyphenyl)pyruvate <=> L-Tyrosine. L-Tyrosine + 2-Oxoglutarate <=> 3-(4-Hydroxyphenyl)pyruvate + L-Glutamate (R00734, EC 2.6.1.1, 2.6.1.9). Catalysed by aspartate aminotransferase: G6053_11240, G6053_12225, G6053_24615; histidinol-phosphate aminotransferase: hisC.

Reaction sequence 65 (genes listed for only part of it):
Step 1: L-Arginine <=> Agmatine. L-Arginine <=> Agmatine + CO2 (R00566, EC 4.1.1.19). Catalysed by arginine decarboxylase: G6053_20860.
Step 2: Agmatine <=> Putrescine. Reaction R01157. No gene is listed for this step.
Step 3: New starting compound: S-Adenosyl-L-methionine <=> S-Adenosylmethioninamine. S-Adenosyl-L-methionine + H+ <=> S-Adenosylmethioninamine + CO2 (R00178, EC 4.1.1.50). Catalysed by S-adenosylmethionine decarboxylase: G6053_20725.
Step 4: S-Adenosylmethioninamine + Putrescine <=> Spermidine. S-Adenosylmethioninamine + Putrescine <=> 5'-Methylthioadenosine + Spermidine (R01920, EC 2.5.1.16). Catalysed by spermidine synthase: G6053_20710.

Reaction sequence 66 (genes listed for only part of it):
Step 1: Sedoheptulose 7-phosphate <=> D-glycero-beta-D-manno-Heptose 7-phosphate. Reaction R05645. No gene is listed for this step.
Step 2: D-glycero-beta-D-manno-Heptose 7-phosphate <=> D-glycero-beta-D-manno-Heptose 1,7-bisphosphate. ATP + D-glycero-beta-D-manno-Heptose 7-phosphate <=> ADP + D-glycero-beta-D-manno-Heptose 1,7-bisphosphate (R05646, EC 2.7.1.167). Catalysed by D-beta-D-heptose 7-phosphate kinase / D-beta-D-heptose 1-phosphate adenosyltransferase: G6053_14320.
Step 3: D-glycero-beta-D-manno-Heptose 1,7-bisphosphate <=> D-glycero-beta-D-manno-Heptose 1-phosphate. D-glycero-beta-D-manno-Heptose 1,7-bisphosphate + H2O <=> D-glycero-beta-D-manno-Heptose 1-phosphate + Orthophosphate (R05647, EC 3.1.3.82). Catalysed by D-glycero-D-manno-heptose 1,7-bisphosphate phosphatase: G6053_14315.
Step 4: D-glycero-beta-D-manno-Heptose 1-phosphate <=> ADP-D-glycero-beta-D-manno-heptose. ATP + D-glycero-beta-D-manno-Heptose 1-phosphate <=> Diphosphate + ADP-D-glycero-beta-D-manno-heptose (R05644, EC 2.7.7.70). Catalysed by D-beta-D-heptose 7-phosphate kinase / D-beta-D-heptose 1-phosphate adenosyltransferase: G6053_14320.
Step 5: ADP-D-glycero-beta-D-manno-heptose <=> ADP-L-glycero-beta-D-manno-heptose. Reaction R05176. No gene is listed for this step.

Reaction sequence 67 (genes listed for only part of it):
Step 1: Tetrahydrofolate <=> 5,10-Methylenetetrahydrofolate. Reaction R00945 (G6053_04480), as in step 1 of reaction sequence 56.
Step 2: 5,10-Methylenetetrahydrofolate <=> 5,10-Methenyltetrahydrofolate. 5,10-Methylenetetrahydrofolate + NADP+ <=> 5,10-Methenyltetrahydrofolate + NADPH (R01220, EC 1.5.1.5). Catalysed by methylenetetrahydrofolate dehydrogenase (NADP+) / methenyltetrahydrofolate cyclohydrolase: G6053_24600.
Step 3: 5,10-Methenyltetrahydrofolate <=> 10-Formyltetrahydrofolate. 5,10-Methenyltetrahydrofolate + H2O <=> 10-Formyltetrahydrofolate + H+ (R01655, EC 3.5.4.9). Catalysed by methylenetetrahydrofolate dehydrogenase (NADP+) / methenyltetrahydrofolate cyclohydrolase: G6053_24600.
Step 4: 10-Formyltetrahydrofolate <=> Tetrahydrofolate. Reaction R00943. No gene is listed for this step.

Reaction sequence 68 (genes listed for only part of it):
Step 1: Pyruvate <=> (R)-2-Methylmalate. Reaction R07399. No gene is listed for this step.
Step 2: (R)-2-Methylmalate <=> 2-Methylmaleate. (R)-2-Methylmalate <=> 2-Methylmaleate + H2O (R03896, EC 4.2.1.35). Catalysed by 3-isopropylmalate/(R)-2-methylmalate dehydratase large subunit: leuC; 3-isopropylmalate/(R)-2-methylmalate dehydratase small subunit: leuD.
Step 3: 2-Methylmaleate <=> D-erythro-3-Methylmalate. 2-Methylmaleate + H2O <=> D-erythro-3-Methylmalate (R03898, EC 4.2.1.35). Catalysed by 3-isopropylmalate/(R)-2-methylmalate dehydratase large subunit: leuC; 3-isopropylmalate/(R)-2-methylmalate dehydratase small subunit: leuD.
Step 4: D-erythro-3-Methylmalate <=> 2-Oxobutanoate. 2-Oxobutanoate + CO2 + NADH + H+ <=> D-erythro-3-Methylmalate + NAD+ (R00994, EC 1.1.1.85). Catalysed by 3-isopropylmalate dehydrogenase: leuB.

Reaction sequence 69 (genes listed for only part of it):
Step 1: L-Methionine <=> S-Adenosyl-L-methionine. Orthophosphate + Diphosphate + S-Adenosyl-L-methionine <=> ATP + L-Methionine + H2O (R00177, EC 2.5.1.6). Catalysed by S-adenosylmethionine synthetase: G6053_29900.
Step 2: S-Adenosyl-L-methionine <=> S-Adenosyl-L-homocysteine. Reaction R10404. No gene is listed for this step.
Step 3: S-Adenosyl-L-homocysteine <=> S-Ribosyl-L-homocysteine. S-Adenosyl-L-homocysteine + H2O <=> S-Ribosyl-L-homocysteine + Adenine (R00194, EC 3.2.2.9). Catalysed by adenosylhomocysteine nucleosidase: G6053_12965.
Step 4: S-Ribosyl-L-homocysteine <=> L-Homocysteine. S-Ribosyl-L-homocysteine <=> (S)-4,5-Dihydroxypentane-2,3-dione + L-Homocysteine (R01291, EC 4.4.1.21). Catalysed by S-ribosylhomocysteine lyase: G6053_12970.
Step 5: L-Homocysteine <=> L-Cystathionine. Reaction R10305. No gene is listed for this step.
Step 6: L-Cystathionine <=> L-Cysteine. Reaction R01001. No gene is listed for this step.

Reaction sequence 70 (genes listed for only part of it):
Step 1: Hydroxyproline <=> cis-4-Hydroxy-D-proline (R03296, EC 5.1.1.8). Catalysed by 4-hydroxyproline epimerase: G6053_08350.
Step 2: cis-4-Hydroxy-D-proline <=> 1-Pyrroline-4-hydroxy-2-carboxylate. Reaction R11428. No gene is listed for this step.
Step 3: 1-Pyrroline-4-hydroxy-2-carboxylate <=> 2,5-Dioxopentanoate. 1-Pyrroline-4-hydroxy-2-carboxylate + H2O <=> 2,5-Dioxopentanoate + Ammonia (R02280, EC 3.5.4.22). Catalysed by 1-pyrroline-4-hydroxy-2-carboxylate deaminase: G6053_08340.
Step 4: 2,5-Dioxopentanoate <=> 2-Oxoglutarate. 2,5-Dioxopentanoate + NADP+ + H2O <=> 2-Oxoglutarate + NADPH + H+ (R00264, EC 1.2.1.26, 1.2.1.3). Catalysed by aldehyde dehydrogenase (NAD+): G6053_15720, G6053_17655, G6053_20950, G6053_22535; 2,5-dioxopentanoate dehydrogenase: G6053_08345.

Reaction sequence 71 (genes listed for only part of it):
Step 1: 3-Phospho-D-glycerate <=> 3-Phosphonooxypyruvate. 3-Phospho-D-glycerate + NAD+ <=> 3-Phosphonooxypyruvate + NADH + H+ (R01513, EC 1.1.1.95). Catalysed by D-3-phosphoglycerate dehydrogenase / 2-oxoglutarate reductase: G6053_19855, G6053_27070, G6053_28920, G6053_30195.
Step 2: 3-Phosphonooxypyruvate <=> O-Phospho-L-serine. O-Phospho-L-serine + 2-Oxoglutarate <=> 3-Phosphonooxypyruvate + L-Glutamate (R04173, EC 2.6.1.52). Catalysed by phosphoserine aminotransferase: serC (G6053_19860).
Step 3: O-Phospho-L-serine <=> L-Serine. Reaction R00582. No gene is listed for this step.

Reaction sequence 72 (genes listed for only part of it):
Step 1: Putrescine <=> N-Acetylputrescine. Reaction R01156. No gene is listed for this step.
Step 2: N-Acetylputrescine <=> N4-Acetylaminobutanal. N-Acetylputrescine + H2O + Oxygen <=> N4-Acetylaminobutanal + Ammonia + Hydrogen peroxide (R04025, EC 1.4.3.4). Catalysed by monoamine oxidase: G6053_17355.
Step 3: N4-Acetylaminobutanal <=> 4-Acetamidobutanoate. N4-Acetylaminobutanal + NAD+ + H2O <=> 4-Acetamidobutanoate + NADH + H+ (R05050, EC 1.2.1.3). Catalysed by aldehyde dehydrogenase (NAD+): G6053_15720, G6053_17655, G6053_20950, G6053_22535.
Step 4: 4-Acetamidobutanoate <=> 4-Aminobutanoate. Reaction R01987. No gene is listed for this step.

Reaction sequence 73 (genes listed for only part of it):
Step 1: Triacylglycerol <=> 1,2-Diacyl-sn-glycerol. Triacylglycerol + H2O <=> 1,2-Diacyl-sn-glycerol + Fatty acid (R02250, EC 3.1.1.3). Catalysed by triacylglycerol lipase: G6053_21370.
Step 2: 1,2-Diacyl-sn-glycerol <=> 1-Acylglycerol. 1,2-Diacyl-sn-glycerol + H2O <=> 1-Acylglycerol + Fatty acid (R02687, EC 3.1.1.3). Catalysed by triacylglycerol lipase: G6053_21370.
Step 3: 1-Acylglycerol <=> Glycerol. Reaction R01351. No gene is listed for this step.

Reaction sequence 74:
Step 1: Nitrate <=> Nitrite. Nitrite + H2O + 2 Oxidized ferredoxin <=> Nitrate + 2 Reduced ferredoxin (R00791, EC 1.7.7.2). Catalysed by ferredoxin-nitrate reductase: G6053_07500.
Step 2: Nitrite <=> Ammonia. Ammonia + 3 NAD+ + 2 H2O <=> Nitrite + 3 NADH + 3 H+ (R00787, EC 1.7.1.15). Catalysed by nitrite reductase (NADH) large subunit: nirB (G6053_22270); nitrite reductase (NADH) small subunit: nirD (G6053_22265).

Reaction sequence 75 (genes listed for only part of it):
Step 1: GMP <=> Guanosine. GMP + H2O <=> Guanosine + Orthophosphate (R01227, EC 3.1.3.5). Catalysed by 5'-nucleotidase: G6053_13145; 5'/3'-nucleotidase: surE (G6053_00125), surE (G6053_07040).
Step 2: Guanosine <=> Guanine. Guanosine + Orthophosphate <=> Guanine + alpha-D-Ribose 1-phosphate (R02147, EC 2.4.2.1). Catalysed by purine-nucleoside phosphorylase: G6053_28595.
Step 3: Guanine <=> Xanthine. Reaction R01676. No gene is listed for this step.
Step 4: Xanthine <=> Urate. Reaction R02103 or R02107. No gene is listed for this step.

Reaction sequence 76 (genes listed for only part of it):
Step 1: UDP-N-acetyl-alpha-D-glucosamine <=> UDP-N-acetyl-2-amino-2-deoxy-D-glucuronate. UDP-N-acetyl-alpha-D-glucosamine + 2 NAD+ + H2O <=> UDP-N-acetyl-2-amino-2-deoxy-D-glucuronate + 2 NADH + 2 H+ (R00421, EC 1.1.1.136). Catalysed by UDP-N-acetyl-D-glucosamine/UDP-N-acetyl-D-galactosamine dehydrogenase: G6053_00715, tviB (G6053_07895).
Step 2: UDP-N-acetyl-2-amino-2-deoxy-D-glucuronate <=> UDP-N-acetyl-D-galactosaminuronic acid. Reaction R08706. No gene is listed for this step.
Step 3: From the substrate of step 1: UDP-N-acetyl-alpha-D-glucosamine <=> UDP-N-acetyl-D-galactosamine. Reaction R00418. No gene is listed for this step.
Step 4: UDP-N-acetyl-D-galactosamine <=> UDP-N-acetyl-D-galactosaminuronic acid. UDP-N-acetyl-D-galactosamine + 2 NAD+ + H2O <=> UDP-N-acetyl-D-galactosaminuronic acid + 2 NADH + 2 H+ (R06894, EC 1.1.1.-). Catalysed by UDP-N-acetyl-D-glucosamine/UDP-N-acetyl-D-galactosamine dehydrogenase: G6053_00715, tviB.

Reaction sequence 77 (genes listed for only part of it):
Step 1: Lycopene <=> gamma-Carotene. Reaction R05341. No gene is listed for this step.
Step 2: gamma-Carotene <=> beta-Carotene. Reaction R03824. No gene is listed for this step.
Step 3: beta-Carotene => beta-Cryptoxanthin. beta-Carotene + 2 Reduced ferredoxin + H+ + Oxygen <=> beta-Cryptoxanthin + 2 Oxidized ferredoxin + H2O (R07558, EC 1.14.15.24). Catalysed by beta-carotene 3-hydroxylase: G6053_06940.
Step 4: beta-Cryptoxanthin => Zeaxanthin. beta-Cryptoxanthin + 2 Reduced ferredoxin + H+ + Oxygen <=> Zeaxanthin + 2 Oxidized ferredoxin + H2O (R07559, EC 1.14.15.24). Catalysed by beta-carotene 3-hydroxylase: G6053_06940.

Further reactions:
3-Oxopropanoate <=> 3-Hydroxypropanoate. 3-Hydroxypropanoate + NADP+ <=> 3-Oxopropanoate + NADPH + H+ (R09289, EC 1.1.1.-). Catalysed by 3-hydroxy acid dehydrogenase / malonic semialdehyde reductase: G6053_09930.
3-Hydroxypropionyl-CoA <=> Propenoyl-CoA. 3-Hydroxypropionyl-CoA <=> Propenoyl-CoA + H2O (R03045, EC 4.2.1.17). Catalysed by 3-hydroxyacyl-CoA dehydrogenase / enoyl-CoA hydratase / 3-hydroxybutyryl-CoA epimerase: G6053_10980.
3-Oxo-OPC8-CoA <=> OPC6-CoA. OPC6-CoA + Acetyl-CoA <=> CoA + 3-Oxo-OPC8-CoA (R07891, EC 2.3.1.16). Catalysed by acetyl-CoA acyltransferase: G6053_28260.
3-Oxo-OPC6-CoA <=> OPC4-CoA. OPC4-CoA + Acetyl-CoA <=> CoA + 3-Oxo-OPC6-CoA (R07895, EC 2.3.1.16). Catalysed by acetyl-CoA acyltransferase: G6053_28260.
3-Oxo-OPC4-CoA <=> (+)-7-Isojasmonic acid CoA. (+)-7-Isojasmonic acid CoA + Acetyl-CoA <=> CoA + 3-Oxo-OPC4-CoA (R07899, EC 2.3.1.16). Catalysed by acetyl-CoA acyltransferase: G6053_28260.
2-Oxoglutarate <=> L-Glutamate. L-Glutamate + NADP+ + H2O <=> 2-Oxoglutarate + Ammonia + NADPH + H+ (R00248, EC 1.4.1.13, 1.4.1.4). Catalysed by glutamate dehydrogenase (NADP+): gdhA (G6053_13875); glutamate synthase (NADPH) large chain: gltB (G6053_04125); glutamate synthase (NADPH) small chain: G6053_04120.
D-Erythrose 4-phosphate + Glycerone phosphate <=> Sedoheptulose 1,7-bisphosphate. Sedoheptulose 1,7-bisphosphate <=> Glycerone phosphate + D-Erythrose 4-phosphate (R01829, EC 4.1.2.13). Catalysed by fructose-bisphosphate aldolase, class II: fbaA; fructose-bisphosphate aldolase, class I: G6053_23910.
5'-Methylthioadenosine <=> 5-Methylthio-D-ribose. 5'-Methylthioadenosine + H2O <=> Adenine + 5-Methylthio-D-ribose (R01401, EC 3.2.2.9). Catalysed by adenosylhomocysteine nucleosidase: G6053_12965.
(S)-3-Hydroxy-3-methylglutaryl-CoA <=> (R)-Mevalonate. (R)-Mevalonate + CoA + 2 NADP+ <=> (S)-3-Hydroxy-3-methylglutaryl-CoA + 2 NADPH + 2 H+ (R02082, EC 1.1.1.34). Catalysed by hydroxymethylglutaryl-CoA reductase (NADPH): G6053_11155.
trans-Anhydromevalonate 5-phosphate <=> Isopentenyl phosphate. trans-Anhydromevalonate 5-phosphate <=> Isopentenyl phosphate + CO2 (R12895, EC 4.1.1.126). Catalysed by flavin prenyltransferase: G6053_09740.
5-Oxopentanoate <=> Glutarate. 5-Oxopentanoate + NAD+ + H2O <=> Glutarate + NADH + H+ (R02401, EC 1.2.1.20). Catalysed by succinate-semialdehyde dehydrogenase / glutarate-semialdehyde dehydrogenase: G6053_26230.
Glutaryl-CoA <=> Crotonoyl-CoA. Glutaryl-CoA + Electron-transferring flavoprotein <=> Crotonoyl-CoA + Reduced electron-transferring flavoprotein + CO2 (R02488, EC 1.3.8.6). Catalysed by glutaryl-CoA dehydrogenase: G6053_03280, G6053_26020.
1,4-Dihydroxy-2-naphthoyl-CoA <=> 1,4-Dihydroxy-2-naphthoate. 1,4-Dihydroxy-2-naphthoyl-CoA + H2O <=> 1,4-Dihydroxy-2-naphthoate + CoA (R07262, EC 3.1.2.28). Catalysed by 1,4-dihydroxy-2-naphthoyl-CoA hydrolase: G6053_28505.
L-2-Aminoadipate 6-semialdehyde <=> L-2-Aminoadipate (R13037). Catalysed by L-aminoadipate-semialdehyde dehydrogenase: G6053_03275.
2-Phosphoglycolate <=> Glycolate. 2-Phosphoglycolate + H2O <=> Glycolate + Orthophosphate (R01334, EC 3.1.3.18). Catalysed by phosphoglycolate phosphatase: G6053_01825, G6053_19780.
Hydroxypyruvate <=> D-Glycerate. D-Glycerate + NADP+ <=> Hydroxypyruvate + NADPH + H+ (R01392, EC 1.1.1.79, 1.1.1.81). Catalysed by glyoxylate/hydroxypyruvate reductase: G6053_23350.
Uridine <=> alpha-D-Ribose 1-phosphate. Uridine + Orthophosphate <=> Uracil + alpha-D-Ribose 1-phosphate (R01876, EC 2.4.2.3). Catalysed by uridine phosphorylase: G6053_05715.
Demethylmenaquinol <=> Menaquinol. Demethylmenaquinol + S-Adenosyl-L-methionine <=> Menaquinol + S-Adenosyl-L-homocysteine (R09736, EC 2.1.1.163). Catalysed by demethylmenaquinone methyltransferase / 2-methoxy-6-polyprenyl-1,4-benzoquinol methylase: ubiE (G6053_09935).
4-Hydroxybenzoate + all-trans-Polyprenyl diphosphate <=> 4-Hydroxy-3-polyprenylbenzoate. all-trans-Polyprenyl diphosphate + 4-Hydroxybenzoate <=> 4-Hydroxy-3-polyprenylbenzoate + Diphosphate (R05000, EC 2.5.1.39). Catalysed by 4-hydroxybenzoate polyprenyltransferase: ubiA (G6053_19755).
4-Hydroxy-3-polyprenylbenzoate <=> 2-Polyprenylphenol. 2-Polyprenylphenol + CO2 <=> 4-Hydroxy-3-polyprenylbenzoate (R04985, EC 4.1.1.98). Catalysed by 4-hydroxy-3-polyprenylbenzoate decarboxylase: G6053_25645; flavin prenyltransferase: G6053_09740.
2-Methoxy-6-all-trans-polyprenyl-1,4-benzoquinol <=> 5-Methoxy-2-methyl-3-(all-trans-polyprenyl)benzene-1,4-diol. S-Adenosyl-L-methionine + 2-Methoxy-6-all-trans-polyprenyl-1,4-benzoquinol <=> S-Adenosyl-L-homocysteine + 5-Methoxy-2-methyl-3-(all-trans-polyprenyl)benzene-1,4-diol (R09737, EC 2.1.1.201). Catalysed by demethylmenaquinone methyltransferase / 2-methoxy-6-polyprenyl-1,4-benzoquinol methylase: ubiE.
beta-D-Glucuronoside <=> D-Glucuronate. H2O + beta-D-Glucuronoside <=> D-Glucuronate + Alcohol (R01478, EC 3.2.1.31). Catalysed by beta-glucuronidase: G6053_15865, G6053_23030.
D-Xylulose <=> D-Xylulose 5-phosphate. ATP + D-Xylulose <=> ADP + D-Xylulose 5-phosphate (R01639, EC 2.7.1.17). Catalysed by xylulokinase: G6053_06230.
Cob(II)yrinate a,c diamide <=> Adenosyl cobyrinate a,c diamide. 2 ATP + 2 Cob(II)yrinate a,c diamide + [Reduced NADPH---hemoprotein reductase] <=> 2 Triphosphate + 2 Adenosyl cobyrinate a,c diamide + [Oxidized NADPH---hemoprotein reductase] (R12184, EC 2.5.1.17). Catalysed by cob(I)alamin adenosyltransferase: G6053_02615.
(GlcA)2 (GlcNAc)1 (S)1 <=> (GlcA)1 (GlcNAc)1 (S)1. G13040 + H2O <=> G09660 + D-Glucuronate (R07818, EC 3.2.1.31). Catalysed by beta-glucuronidase: G6053_15865, G6053_23030.
Phenylacetyl-CoA <=> 2-(1,2-Epoxy-1,2-dihydrophenyl)acetyl-CoA. Phenylacetyl-CoA + Oxygen + NADPH + H+ <=> 2-(1,2-Epoxy-1,2-dihydrophenyl)acetyl-CoA + H2O + NADP+ (R09838, EC 1.14.13.149). Catalysed by ring-1,2-phenylacetyl-CoA epoxidase subunit PaaE: G6053_09595.
5-Carboxy-2-pentenoyl-CoA <=> (3S)-3-Hydroxyadipyl-CoA. 5-Carboxy-2-pentenoyl-CoA + H2O <=> (3S)-3-Hydroxyadipyl-CoA (R06942, EC 4.2.1.17). Catalysed by 3-hydroxyacyl-CoA dehydrogenase / enoyl-CoA hydratase / 3-hydroxybutyryl-CoA epimerase: G6053_10980.
(3S)-3-Hydroxyadipyl-CoA <=> 3-Oxoadipyl-CoA. (3S)-3-Hydroxyadipyl-CoA + NAD+ <=> 3-Oxoadipyl-CoA + NADH + H+ (R06941, EC 1.1.1.35). Catalysed by 3-hydroxyacyl-CoA dehydrogenase / enoyl-CoA hydratase / 3-hydroxybutyryl-CoA epimerase: G6053_10980.
3-Oxoadipyl-CoA <=> Succinyl-CoA. Succinyl-CoA + Acetyl-CoA <=> CoA + 3-Oxoadipyl-CoA (R00829, EC 2.3.1.16). Catalysed by acetyl-CoA acyltransferase: G6053_28260.
3,4-Dihydroxy-L-phenylalanine <=> 4,5-seco-Dopa. 3,4-Dihydroxy-L-phenylalanine + Oxygen <=> 4,5-seco-Dopa (R08836, EC 1.13.11.-). Catalysed by 4,5-DOPA dioxygenase extradiol: ygiD (G6053_05875).
Coproporphyrin III <=> Fe-coproporphyrin III. Fe-coproporphyrin III + 2 H+ <=> Coproporphyrin III + Fe2+ (R11329, EC 4.99.1.9). Catalysed by protoporphyrin/coproporphyrin ferrochelatase: hemH.
L-Leucine <=> 4-Methyl-2-oxopentanoate. L-Leucine + 2-Oxoglutarate <=> 4-Methyl-2-oxopentanoate + L-Glutamate (R01090, EC 2.6.1.42). Catalysed by branched-chain amino acid aminotransferase: G6053_19965, G6053_27035, G6053_27865.
3-Methylcrotonyl-CoA <=> 3-Methylglutaconyl-CoA. ATP + 3-Methylcrotonyl-CoA + HCO3- <=> ADP + Orthophosphate + 3-Methylglutaconyl-CoA (R04138, EC 6.4.1.4). Catalysed by 3-methylcrotonyl-CoA carboxylase beta subunit: G6053_09615.
(S)-3-Hydroxy-3-methylglutaryl-CoA <=> Acetoacetate. (S)-3-Hydroxy-3-methylglutaryl-CoA <=> Acetyl-CoA + Acetoacetate (R01360, EC 4.1.3.4). Catalysed by hydroxymethylglutaryl-CoA lyase: G6053_09625.
L-Galactose <=> L-Galactono-1,4-lactone. L-Galactose + NAD+ <=> L-Galactono-1,4-lactone + NADH + H+ (R07675, EC 1.1.1.122). Catalysed by D-threo-aldose 1-dehydrogenase: G6053_07045, G6053_08615.

Name of this pathway: Metabolic pathways - Sphingobacterium sp. DR205
KEGG pathway spdr01100
